Nitrogen metabolism in Saccharomyces cerevisiae S288C
Subsystem of The Consensus Genome-Scale Metabolic Model of Yeast (hongzhonglu/digital_cell_course), a genome-scale metabolic model of Saccharomyces cerevisiae S288C. It holds 6 reactions and 2 genes.

1. bicarbonate formation (r_1664)
   CO2 + H2O <=> bicarbonate + H+  (mitochondrion)
   KEGG R00132; MetaNetX MNXR100482

2. bicarbonate formation (r_1665)
   CO2 + H2O <=> bicarbonate + H+  (nucleus)
   KEGG R00132; MetaNetX MNXR100482

3. bicarbonate formation (r_1667)
   CO2 + H2O <=> bicarbonate + H+  (cytoplasm)
   Genes: NCE103
   KEGG R00132; MetaNetX MNXR100482

4. bicarbonate formation (r_1668)
   CO2 + H2O <=> bicarbonate + H+  (extracellular)
   KEGG R00132; MetaNetX MNXR100482

5. nitric oxide, NADH2:oxygen oxidoreductase (r_4254), EC 1.14.12.17
   NADH + 2 oxygen + 2 nitric oxide => H+ + NAD + 2 nitrate  (cytoplasm)
   Genes: YHB1
   KEGG R05724; MetaNetX MNXR101996
   Note: added after new annotation (PR #142) | MetaNetX ID curated (PR #220) | KEGG ID curated (PR #220)

6. nitric oxide, NADPH2:oxygen oxidoreductase (r_4255), EC 1.14.12.17
   NADPH + 2 oxygen + 2 nitric oxide => H+ + NADP(+) + 2 nitrate  (cytoplasm)
   Genes: YHB1
   KEGG R05725; MetaNetX MNXR101997
   Note: added after new annotation (PR #142)

Genes: NCE103, YHB1